# Cardiolipin Biosynthesis CL(15:0/a-15:0/i-19:0/22:0) (SMP0222581)

Organism: Homo sapiens
Category: Metabolite Pathway / Metabolic

## Reactions among these elements
1. Dihydroxyacetone phosphate + NADH => Glycerol 3-phosphate + NAD; catalysed by Glycerol-3-phosphate dehydrogenase [NAD(+)], cytoplasmic (GPD1)
2. CDP-DG(15:0/15:0) + Glycerol 3-phosphate => PGP(15:0/15:0) + Cytidine monophosphate; catalysed by CDP-diacylglycerol--glycerol-3-phosphate 3-phosphatidyltransferase, mitochondrial

## Proteins
Glycerol-3-phosphate dehydrogenase [NAD(+)], cytoplasmic (GPD1, P21695); 1-Acyl-sn-glycerol-3-phosphate acyltransferase epsilon (AGPAT5, Q9NUQ2); Phosphatidate cytidylyltransferase 2 (CDS2, O95674); CDP-diacylglycerol--glycerol-3-phosphate 3-phosphatidyltransferase, mitochondrial (PGS1, Q32NB8); Phosphatidylglycerophosphatase and protein-tyrosine phosphatase 1 (PTPMT1, Q8WUK0); Cardiolipin synthase (CRLS1, Q9UJA2); Glycerol-3-phosphate acyltransferase

## Genes in the diagram
GPAM

## Metabolites
CDP-DG(15:0/15:0); Coenzyme A; Cytidine monophosphate; Cytidine triphosphate; Dihydroxyacetone phosphate; Glycerol 3-phosphate; Hydrogen Ion; LysoPA(15:0/0:0); NAD; NADH; Oleoyl-CoA; PA(15:0/15:0); PG(16:0/16:0); PGP(15:0/15:0); Phosphate; Pyrophosphate; Tetradecanoyl-CoA ; Water

## Description
Cardiolipin (CL) is an important component of the inner mitochondrial membrane where it constitutes about 20% of the total lipid composition. It is essential for the optimal function of numerous enzymes that are involved in mitochondrial energy metabolism (Wikipedia). Cardiolipin biosynthesis occurs mainly in the mitochondria, but there also exists an alternative synthesis route for CDP-diacylglycerol that takes place in the endoplasmic reticulum. This second route may supplement this pathway. All membrane-localized enzymes are coloured dark green in the image. First, dihydroxyacetone phosphate (or glycerone phosphate) from glycolysis is used by the cytosolic enzyme glycerol-3-phosphate dehydrogenase [NAD(+)] to synthesize sn-glycerol 3-phosphate. Second, the mitochondrial outer membrane enzyme glycerol-3-phosphate acyltransferase esterifies an acyl-group to the sn-1 position of sn-glycerol 3-phosphate to form 1-acyl-sn-glycerol 3-phosphate (lysophosphatidic acid or LPA). Third, the enzyme 1-acyl-sn-glycerol-3-phosphate acyltransferase converts LPA into phosphatidic acid (PA or 1,2-diacyl-sn-glycerol 3-phosphate) by esterifying an acyl-group to the sn-2 position of the glycerol backbone. PA is then transferred to the inner mitochondrial membrane to continue cardiolipin synthesis. Fourth, magnesium-dependent phosphatidate cytidylyltransferase catalyzes the conversion of PA into CDP-diacylglycerol. Fifth, CDP-diacylglycerol--glycerol-3-phosphate 3-phosphatidyltransferase synthesizes phosphatidylglycerophosphate (PGP). Sixth, phosphatidylglycerophosphatase and protein-tyrosine phosphatase dephosphorylates PGP to form phosphatidylglycerol (PG). Last, cardiolipin synthase catalyzes the synthesis of cardiolipin by transferring a phosphatidyl group from a second CDP-diacylglycerol to PG. It requires a divalent metal cation cofactor.

## References
PMID 16678169, PMID 21173190, PMID 22409430, PMID 18238778, PMID 24549054, PMID 7772607, PMID 14702039, PMID 17974005